Enterobacter-Hormaechei (paromita98/RECONSTRUCTION-OF-GENOME-SCALE-METABOLIC-MODEL): trehalose degradation I (low osmolarity)
Organism: Enterobacter hormaechei
5 reactions and 2 genes.

1. alpha,alpha-Trehalose-6-phosphate phosphoglucohydrolase (rxn00606_c0), EC 3.2.1.93
   H2O + Trehalose 6-phosphate → D-Glucose + D-glucose-6-phosphate  (cytosol)
   Genes: NZ_CP035385_1_504707_503067

2. ATP:D-glucose 6-phosphotransferase (rxn00216_c0), EC 2.7.1.1, 2.7.1.2
   D-Glucose + ATP → H+ + ADP + D-glucose-6-phosphate  (cytosol)
   Genes: NZ_CP035385_1_3350915_3349953

3. R06113 (rxn15074_c0), EC 3.2.1.93
   H2O + Trehalose 6-phosphate → beta-D-Glucose + beta-D-Glucose 6-phosphate  (cytosol)
   Genes: NZ_CP035385_1_504707_503067

4. ATP:beta-D-glucose 6-phosphotransferase (rxn01169_c0), EC 2.7.1.1, 2.7.1.2
   beta-D-Glucose + ATP → H+ + ADP + beta-D-Glucose 6-phosphate  (cytosol)
   Genes: NZ_CP035385_1_3350915_3349953

5. ATP:alpha-D-glucose 6-phosphotransferase (rxn15249_c0), EC 2.7.1.1, 2.7.1.2
   ATP + ALPHA-D-GLUCOSE → H+ + ADP + 6-O-phosphonato-alpha-D-glucopyranose  (cytosol)
   Genes: NZ_CP035385_1_3350915_3349953

Genes: NZ_CP035385_1_3350915_3349953, NZ_CP035385_1_504707_503067